# Metabolic pathways - Kineococcus radiotolerans (part 6 of 7)
KEGG pathway kra01100
Organism: Kineococcus radiotolerans (Prokaryotes > Bacteria > Actinomycetota > Kineococcus)
Projected from a reference pathway through KEGG orthologs, so not all of it need apply to this organism.

## Further reactions
L-Serine <=> L-Cysteine. L-Serine + Hydrogen sulfide <=> L-Cysteine + H2O (R00891, EC 4.2.1.22). Catalysed by cystathionine beta-synthase: Krad_1082.
L-Serine <=> 5,10-Methylenetetrahydromethanopterin. L-Serine + 5,6,7,8-Tetrahydromethanopterin <=> 5,10-Methylenetetrahydromethanopterin + Glycine + H2O (R09099, EC 2.1.2.1). Catalysed by glycine hydroxymethyltransferase: Krad_3981.
D-Glycerate <=> 2-Hydroxy-3-oxopropanoate. D-Glycerate + NAD+ <=> 2-Hydroxy-3-oxopropanoate + NADH + H+ (R01745, EC 1.1.1.60). Catalysed by 2-hydroxy-3-oxopropionate reductase: Krad_2146.
D-Glycerate <=> 2-Hydroxy-3-oxopropanoate. D-Glycerate + NADP+ <=> 2-Hydroxy-3-oxopropanoate + NADPH + H+ (R01747, EC 1.1.1.60). Catalysed by 2-hydroxy-3-oxopropionate reductase: Krad_2146.
Chitobiose <=> N-Acetyl-D-glucosamine. Chitobiose + H2O <=> 2 N-Acetyl-D-glucosamine (R00022, EC 3.2.1.52). Catalysed by hexosaminidase: Krad_3733.
Uroporphyrinogen I <=> Coproporphyrinogen I. Uroporphyrinogen I <=> Coproporphyrinogen I + 4 CO2 (R04972, EC 4.1.1.37). Catalysed by uroporphyrinogen decarboxylase: Krad_1585.
Protoporphyrin <=> Magnesium protoporphyrin. ATP + Protoporphyrin + Magnesium cation + H2O <=> ADP + Orthophosphate + Magnesium protoporphyrin + 2 H+ (R03877, EC 6.6.1.1). Catalysed by magnesium chelatase subunit I: Krad_1097.
Heme <=> Heme O. Heme + H2O + trans,trans-Farnesyl diphosphate <=> Heme O + Diphosphate (R07411, EC 2.5.1.141). Catalysed by heme o synthase: Krad_2921.
Heme O <=> Heme A. Heme O + H2O + 2 Acceptor <=> Heme A + 2 Reduced acceptor (R07412, EC 1.17.99.9). Catalysed by heme a synthase: Krad_3264.
Hydroxyproline <=> L-1-Pyrroline-3-hydroxy-5-carboxylate. Hydroxyproline + NAD+ <=> L-1-Pyrroline-3-hydroxy-5-carboxylate + NADH + H+ (R03291, EC 1.5.1.2). Catalysed by pyrroline-5-carboxylate reductase: Krad_0610.
Hydroxyproline <=> L-1-Pyrroline-3-hydroxy-5-carboxylate. Hydroxyproline + NADP+ <=> L-1-Pyrroline-3-hydroxy-5-carboxylate + NADPH + H+ (R03293, EC 1.5.1.2). Catalysed by pyrroline-5-carboxylate reductase: Krad_0610.
alpha-D-Ribose 1-phosphate <=> D-Ribose 5-phosphate (R01057, EC 5.4.2.2). Catalysed by phosphoglucomutase: Krad_0143.
UMP <=> UTP. UTP + H2O <=> UMP + Diphosphate (R00662, EC 3.6.1.-). Catalysed by nucleoside triphosphate pyrophosphatase: Krad_3911.
UMP <=> Uridine. UMP + H2O <=> Uridine + Orthophosphate (R00963, EC 3.1.3.5). Catalysed by 5'-nucleotidase: Krad_4541; 5'-nucleotidase: Krad_4163; 5'-nucleotidase / UDP-sugar diphosphatase: Krad_2776.
UMP <=> Uracil. UMP + Diphosphate <=> Uracil + 5-Phospho-alpha-D-ribose 1-diphosphate (R00966, EC 2.4.2.9). Catalysed by uracil phosphoribosyltransferase: Krad_0471; pyrimidine operon attenuation protein / uracil phosphoribosyltransferase: Krad_3006.
UMP <=> Uridine. UTP + Uridine <=> UDP + UMP (R00967). Catalysed by uridine kinase: Krad_2644.
UMP <=> Uridine. GTP + Uridine <=> GDP + UMP (R00968, EC 2.7.1.48). Catalysed by uridine kinase: Krad_2644.
UMP <=> Uridine. ITP + Uridine <=> IDP + UMP (R00970). Catalysed by uridine kinase: Krad_2644.
UMP <=> Uridine. dGTP + Uridine <=> dGDP + UMP (R01880). Catalysed by uridine kinase: Krad_2644.
UMP <=> Uridine. dTTP + Uridine <=> dTDP + UMP (R02097). Catalysed by uridine kinase: Krad_2644.
UMP <=> Uridine. dCTP + Uridine <=> dCDP + UMP (R02327). Catalysed by uridine kinase: Krad_2644.
UMP <=> Uridine. dUTP + Uridine <=> dUDP + UMP (R02332). Catalysed by uridine kinase: Krad_2644.
Thiamin diphosphate <=> Thiamin monophosphate. Thiamin diphosphate + H2O <=> Thiamin monophosphate + Orthophosphate (R00615, EC 3.6.1.-). Catalysed by ribosome biogenesis GTPase / thiamine phosphate phosphatase: Krad_1208, Krad_3932.
Thiamin diphosphate <=> Thiamin triphosphate. Thiamin diphosphate + ADP <=> Thiamin triphosphate + AMP (R11319, EC 2.7.4.3). Catalysed by adenylate kinase: Krad_0709.
Inositol 1-phosphate <=> myo-Inositol. Inositol 1-phosphate + H2O <=> myo-Inositol + Orthophosphate (R01185, EC 3.1.3.25). Catalysed by myo-inositol-1(or 4)-monophosphatase: Krad_1553, Krad_2135.
myo-Inositol <=> 2,4,6/3,5-Pentahydroxycyclohexanone. myo-Inositol + NAD+ <=> 2,4,6/3,5-Pentahydroxycyclohexanone + NADH + H+ (R01183, EC 1.1.1.18). Catalysed by myo-inositol 2-dehydrogenase / D-chiro-inositol 1-dehydrogenase: Krad_0031, Krad_0276, Krad_4051, Krad_4156.
2,4,6/3,5-Pentahydroxycyclohexanone <=> 3D-3,5/4-Trihydroxycyclohexane-1,2-dione. 2,4,6/3,5-Pentahydroxycyclohexanone <=> 3D-3,5/4-Trihydroxycyclohexane-1,2-dione + H2O (R02782, EC 4.2.1.44). Catalysed by inosose dehydratase: Krad_4055.
3D-3,5/4-Trihydroxycyclohexane-1,2-dione <=> 5-Deoxy-D-glucuronate. 3D-3,5/4-Trihydroxycyclohexane-1,2-dione + H2O <=> 5-Deoxy-D-glucuronate (R08603, EC 3.7.1.22). Catalysed by 3D-(3,5/4)-trihydroxycyclohexane-1,2-dione acylhydrolase (decyclizing): Krad_4056.
5-Deoxy-D-glucuronate <=> 2-Deoxy-5-keto-D-gluconic acid (R08503, EC 5.3.1.30). Catalysed by 5-deoxy-glucuronate isomerase: Krad_4057.
1-Phosphatidyl-D-myo-inositol <=> Phosphatidyl-myo-inositol monomannoside. GDP-D-mannose + 1-Phosphatidyl-D-myo-inositol <=> GDP + Phosphatidyl-myo-inositol monomannoside (R12038, EC 2.4.1.345). Catalysed by phosphatidyl-myo-inositol alpha-mannosyltransferase: Krad_3062.
Phosphatidyl-myo-inositol monomannoside <=> Triacylated phosphatidyl-myo-inositol monomannoside. Acyl-CoA + Phosphatidyl-myo-inositol monomannoside <=> CoA + Triacylated phosphatidyl-myo-inositol monomannoside (R12039, EC 2.3.1.265). Catalysed by phosphatidylinositol dimannoside acyltransferase: Krad_3063.
Triacylated phosphatidyl-myo-inositol monomannoside <=> Triacylated phosphatidyl-myo-inositol dimannoside. GDP-D-mannose + Triacylated phosphatidyl-myo-inositol monomannoside <=> GDP + Triacylated phosphatidyl-myo-inositol dimannoside (R12041, EC 2.4.1.346). Catalysed by phosphatidyl-myo-inositol dimannoside synthase: Krad_0016, Krad_3243.
Phosphatidyl-myo-inositol monomannoside <=> Phosphatidyl-myo-inositol dimannoside. GDP-D-mannose + Phosphatidyl-myo-inositol monomannoside <=> GDP + Phosphatidyl-myo-inositol dimannoside (R12040, EC 2.4.1.346). Catalysed by phosphatidyl-myo-inositol dimannoside synthase: Krad_0016, Krad_3243.
Phosphatidyl-myo-inositol dimannoside <=> Triacylated phosphatidyl-myo-inositol dimannoside. Acyl-CoA + Phosphatidyl-myo-inositol dimannoside <=> CoA + Triacylated phosphatidyl-myo-inositol dimannoside (R12042, EC 2.3.1.265). Catalysed by phosphatidylinositol dimannoside acyltransferase: Krad_3063.
Menaquinone <=> Menaquinol. Menaquinone + H+ + NADH <=> Menaquinol + NAD+ (R02964, EC 1.6.5.2). Catalysed by NAD(P)H dehydrogenase (quinone): Krad_2859; NAD(P)H dehydrogenase (quinone): Krad_1341; NAD(P)H dehydrogenase (quinone): Krad_0086, Krad_0137, Krad_0862, Krad_2655.
2-Polyprenyl-6-methoxy-1,4-benzoquinone <=> 2-Polyprenyl-3-methyl-6-methoxy-1,4-benzoquinone. 2-Polyprenyl-6-methoxy-1,4-benzoquinone + S-Adenosyl-L-methionine <=> 2-Polyprenyl-3-methyl-6-methoxy-1,4-benzoquinone + S-Adenosyl-L-homocysteine (R08774). Catalysed by demethylmenaquinone methyltransferase / 2-methoxy-6-polyprenyl-1,4-benzoquinol methylase: Krad_0647.
Links Ubiquinol and Ubiquinone. 2 Ubiquinol + Oxygen + 4 H+ <=> 2 Ubiquinone + 2 H2O + 4 H+ (R11325, EC 7.1.1.7). Catalysed by cytochrome bd ubiquinol oxidase subunit I: Krad_1642; cytochrome bd ubiquinol oxidase subunit II: Krad_1641.
meso-2,6-Diaminoheptanedioate <=> UDP-N-acetylmuramoyl-L-alanyl-gamma-D-glutamyl-meso-2,6-diaminopimelate. ATP + UDP-N-acetylmuramoyl-L-alanyl-D-glutamate + meso-2,6-Diaminoheptanedioate <=> ADP + Orthophosphate + UDP-N-acetylmuramoyl-L-alanyl-gamma-D-glutamyl-meso-2,6-diaminopimelate (R02788, EC 6.3.2.13). Catalysed by UDP-N-acetylmuramoyl-L-alanyl-D-glutamate--2,6-diaminopimelate ligase: Krad_1782, Krad_3204.
UDP-N-acetylmuramoyl-L-alanyl-gamma-D-glutamyl-meso-2,6-diaminopimelate <=> UDP-N-acetylmuramoyl-L-alanyl-D-glutamyl-6-carboxy-L-lysyl-D-alanyl-D-alanine. ATP + UDP-N-acetylmuramoyl-L-alanyl-gamma-D-glutamyl-meso-2,6-diaminopimelate + D-Alanyl-D-alanine <=> ADP + Orthophosphate + UDP-N-acetylmuramoyl-L-alanyl-D-glutamyl-6-carboxy-L-lysyl-D-alanyl-D-alanine (R04617, EC 6.3.2.10). Catalysed by UDP-N-acetylmuramoyl-tripeptide--D-alanyl-D-alanine ligase: Krad_3203.
UDP-N-acetylmuramoyl-L-alanyl-D-glutamyl-6-carboxy-L-lysyl-D-alanyl-D-alanine <=> Undecaprenyl-diphospho-N-acetylmuramoyl-L-alanyl-D-glutamyl-meso-2,6-diaminopimeloyl-D-alanyl-D-alanine. UDP-N-acetylmuramoyl-L-alanyl-D-glutamyl-6-carboxy-L-lysyl-D-alanyl-D-alanine + di-trans,poly-cis-Undecaprenyl phosphate <=> UMP + Undecaprenyl-diphospho-N-acetylmuramoyl-L-alanyl-D-glutamyl-meso-2,6-diaminopimeloyl-D-alanyl-D-alanine (R05630, EC 2.7.8.13). Catalysed by phospho-N-acetylmuramoyl-pentapeptide-transferase: Krad_3202.
Undecaprenyl-diphospho-N-acetylmuramoyl-L-alanyl-D-glutamyl-meso-2,6-diaminopimeloyl-D-alanyl-D-alanine <=> Undecaprenyl-diphospho-N-acetylmuramoyl-(N-acetylglucosamine)-L-alanyl-D-glutamyl-meso-2,6-diaminopimeloyl-D-alanyl-D-alanine. Undecaprenyl-diphospho-N-acetylmuramoyl-L-alanyl-D-glutamyl-meso-2,6-diaminopimeloyl-D-alanyl-D-alanine + UDP-N-acetyl-alpha-D-glucosamine <=> Undecaprenyl-diphospho-N-acetylmuramoyl-(N-acetylglucosamine)-L-alanyl-D-glutamyl-meso-2,6-diaminopimeloyl-D-alanyl-D-alanine + UDP (R05032, EC 2.4.1.227). Catalysed by UDP-N-acetylglucosamine--N-acetylmuramyl-(pentapeptide) pyrophosphoryl-undecaprenol N-acetylglucosamine transferase: Krad_3199.
Sucrose <=> D-Glucose + D-Fructose. Sucrose + H2O <=> D-Fructose + D-Glucose (R00801, EC 3.2.1.20). Catalysed by alpha-glucosidase: Krad_3300, Krad_3538, Krad_4117.
UDP-glucose <=> alpha,alpha'-Trehalose 6-phosphate. UDP-glucose + alpha-D-Glucose 6-phosphate <=> UDP + alpha,alpha'-Trehalose 6-phosphate (R02737, EC 2.4.1.15). Catalysed by trehalose 6-phosphate synthase: Krad_0920.
alpha,alpha'-Trehalose 6-phosphate <=> alpha,alpha-Trehalose. alpha,alpha'-Trehalose 6-phosphate + H2O <=> alpha,alpha-Trehalose + Orthophosphate (R02778, EC 3.1.3.12). Catalysed by trehalose 6-phosphate phosphatase: Krad_0919.
Cellobiose <=> D-Glucose. Cellobiose + H2O <=> 2 D-Glucose (R00306, EC 3.2.1.21). Catalysed by beta-glucosidase: Krad_0408, Krad_2530, Krad_2741, Krad_3436; beta-glucosidase: Krad_2526, Krad_3961.
Cellulose <=> Cellodextrin. Cellulose + H2O <=> Cellulose + Cellodextrin (R11307, EC 3.2.1.4). Catalysed by endoglucanase: Krad_3823, Krad_4622.
Cellodextrin <=> Cellobiose. Cellodextrin + (n-2) H2O <=> (n-2) D-Glucose + Cellobiose (R02887, EC 3.2.1.21). Catalysed by beta-glucosidase: Krad_0408, Krad_2530, Krad_2741, Krad_3436; beta-glucosidase: Krad_2526, Krad_3961.
Cellodextrin <=> Cellobiose (R11308, EC 3.2.1.4). Catalysed by endoglucanase: Krad_3823, Krad_4622.
beta-D-Glucoside <=> D-Glucose. beta-D-Glucoside + H2O <=> D-Glucose + ROH (R03527, EC 3.2.1.21). Catalysed by beta-glucosidase: Krad_0408, Krad_2530, Krad_2741, Krad_3436; beta-glucosidase: Krad_2526, Krad_3961.
D-Glucuronolactone <=> D-Glucarate. D-Glucuronolactone + NAD+ + 2 H2O <=> D-Glucarate + NADH + H+ (R02957, EC 1.2.1.3). Catalysed by aldehyde dehydrogenase (NAD+): Krad_3928.
L-Xylulose <=> L-Xylulose 1-phosphate. ATP + L-Xylulose <=> ADP + L-Xylulose 1-phosphate (R01902, EC 2.7.1.5). Catalysed by rhamnulokinase: Krad_1385.
O-Succinyl-L-homoserine <=> 2-Oxobutanoate. O-Succinyl-L-homoserine + H2O <=> 2-Oxobutanoate + Succinate + Ammonia (R00999, EC 2.5.1.48). Catalysed by cystathionine gamma-synthase: Krad_1092, Krad_1362.
O-Succinyl-L-homoserine <=> L-Homocysteine. O-Succinyl-L-homoserine + Hydrogen sulfide <=> L-Homocysteine + Succinate (R01288, EC 2.5.1.48, 2.5.1.-). Catalysed by cystathionine gamma-synthase: Krad_1092, Krad_1362; O-succinylhomoserine sulfhydrylase: Krad_3476.
Indolepyruvate <=> Indole-3-acetaldehyde. Indolepyruvate <=> Indole-3-acetaldehyde + CO2 (R01974, EC 4.1.1.74). Catalysed by indolepyruvate decarboxylase: Krad_0182.
Indole-3-acetaldehyde <=> Indole-3-acetate. Indole-3-acetaldehyde + NAD+ + H2O <=> Indole-3-acetate + NADH + H+ (R02678, EC 1.2.1.3). Catalysed by aldehyde dehydrogenase (NAD+): Krad_3928.
(Indol-3-yl)acetamide <=> Indole-3-acetate. (Indol-3-yl)acetamide + H2O <=> Indole-3-acetate + Ammonia (R03096, EC 3.5.1.4). Catalysed by amidase: Krad_2081, Krad_4089, Krad_4413.
L-Formylkynurenine <=> Formylanthranilate. L-Formylkynurenine + H2O <=> Formylanthranilate + L-Alanine (R03936, EC 3.7.1.3). Catalysed by kynureninase: Krad_1865.
Anthranilate <=> L-Kynurenine. L-Kynurenine + H2O <=> Anthranilate + L-Alanine (R00987, EC 3.7.1.3). Catalysed by kynureninase: Krad_1865.
3-Hydroxyanthranilate <=> Cinnavalininate. 2 3-Hydroxyanthranilate + 4 Oxygen <=> Cinnavalininate + 2 Superoxide + 2 Hydrogen peroxide + 2 H+ (R02670, EC 1.11.1.6). Catalysed by catalase: Krad_0865.
Nicotinate D-ribonucleotide <=> Nicotinate. Nicotinate D-ribonucleotide + Diphosphate + ADP + Orthophosphate <=> Nicotinate + 5-Phospho-alpha-D-ribose 1-diphosphate + ATP + H2O + H+ (R01724, EC 6.3.4.21). Catalysed by nicotinate phosphoribosyltransferase: Krad_3767.
Nicotinate <=> Nicotinamide. Nicotinamide + H2O <=> Nicotinate + Ammonia (R01268, EC 3.5.1.19). Catalysed by nicotinamidase/pyrazinamidase: Krad_3768.
Nicotinate D-ribonucleotide <=> Deamino-NAD+. Deamino-NAD+ + H2O <=> AMP + Nicotinate D-ribonucleotide (R03004, EC 3.6.1.22). Catalysed by NAD+ diphosphatase: Krad_1176.
Nicotinate D-ribonucleotide <=> Nicotinate D-ribonucleoside. Nicotinate D-ribonucleotide + H2O <=> Nicotinate D-ribonucleoside + Orthophosphate (R03346, EC 3.1.3.5). Catalysed by 5'-nucleotidase: Krad_4541; 5'-nucleotidase: Krad_4163; 5'-nucleotidase / UDP-sugar diphosphatase: Krad_2776.
Nicotinate D-ribonucleoside <=> Nicotinate. Nicotinate D-ribonucleoside + Orthophosphate <=> Nicotinate + alpha-D-Ribose 1-phosphate + H+ (R02295, EC 2.4.2.1). Catalysed by purine-nucleoside phosphorylase: Krad_3920.
NAD+ <=> NADP+. ATP + NAD+ <=> ADP + NADP+ (R00104, EC 2.7.1.23). Catalysed by NAD+ kinase: Krad_1238, Krad_3148.
dGDP <=> dGTP. dGTP + Pyruvate <=> dGDP + Phosphoenolpyruvate (R01858, EC 2.7.1.40). Catalysed by pyruvate kinase: Krad_2959.
dGDP <=> dGMP. ATP + dGMP <=> ADP + dGDP (R02090, EC 2.7.4.8). Catalysed by guanylate kinase: Krad_2992.
dCDP <=> dCMP. ATP + dCMP <=> ADP + dCDP (R01665, EC 2.7.4.25). Catalysed by CMP/dCMP kinase: Krad_3117.
Links Enzyme N6-(lipoyl)lysine + 4-Methyl-2-oxopentanoate and [Dihydrolipoyllysine-residue (2-methylpropanoyl)transferase] S-(3-methylbutanoyl)dihydrolipoyllysine. 4-Methyl-2-oxopentanoate + Enzyme N6-(lipoyl)lysine <=> [Dihydrolipoyllysine-residue (2-methylpropanoyl)transferase] S-(3-methylbutanoyl)dihydrolipoyllysine + CO2 (R01702, EC 1.2.4.4). Catalysed by 2-oxoisovalerate dehydrogenase E1 component subunit alpha: Krad_4288; 2-oxoisovalerate dehydrogenase E1 component subunit beta: Krad_4287.
L-Alanine <=> Pyruvate. L-Alanine + NAD+ + H2O <=> Pyruvate + Ammonia + NADH + H+ (R00396, EC 1.4.1.1). Catalysed by alanine dehydrogenase: Krad_4085.
L-Alanine <=> D-Alanine (R00401, EC 5.1.1.1). Catalysed by alanine racemase: Krad_0727.
Formate <=> CO2. Formate + NAD+ <=> H+ + CO2 + NADH (R00519, EC 1.17.1.9). Catalysed by formate dehydrogenase major subunit: Krad_1601, Krad_1602; formate dehydrogenase iron-sulfur subunit: Krad_1603.
4-Guanidinobutanamide <=> 4-Guanidinobutanoate. 4-Guanidinobutanamide + H2O <=> 4-Guanidinobutanoate + Ammonia (R03180, EC 3.5.1.4). Catalysed by amidase: Krad_2081, Krad_4089, Krad_4413.
Indole <=> L-Tryptophan. L-Serine + Indole <=> L-Tryptophan + H2O (R00674, EC 4.2.1.20). Catalysed by tryptophan synthase alpha chain: Krad_2964; tryptophan synthase beta chain: Krad_2965.
Pyridoxal phosphate <=> Pyridoxamine phosphate. Pyridoxamine phosphate + H2O + Oxygen <=> Pyridoxal phosphate + Ammonia + Hydrogen peroxide (R00277, EC 1.4.3.5). Catalysed by pyridoxamine 5'-phosphate oxidase: Krad_1798, Krad_3597.
Pyridoxamine phosphate <=> Pyridoxamine. ATP + Pyridoxamine <=> ADP + Pyridoxamine phosphate (R02493, EC 2.7.1.35). Catalysed by pyridoxine kinase: Krad_4075.
D-Gluconic acid <=> D-Glucono-1,5-lactone. D-Glucono-1,5-lactone + H2O <=> D-Gluconic acid (R01519, EC 3.1.1.17). Catalysed by gluconolactonase: Krad_1491.
D-Gluconic acid <=> 6-Phospho-D-gluconate. ATP + D-Gluconic acid <=> ADP + 6-Phospho-D-gluconate (R01737, EC 2.7.1.12). Catalysed by gluconokinase: Krad_0597; gluconokinase: Krad_3895.
2-Dehydro-3-deoxy-D-gluconate <=> (4S)-4,6-Dihydroxy-2,5-dioxohexanoate. 2-Dehydro-3-deoxy-D-gluconate + NAD+ <=> (4S)-4,6-Dihydroxy-2,5-dioxohexanoate + NADH + H+ (R01542, EC 1.1.1.127). Catalysed by 2-dehydro-3-deoxy-D-gluconate 5-dehydrogenase: Krad_0200.
O-Phospho-L-serine <=> L-Cysteine. O-Phospho-L-serine + Hydrogen sulfide <=> L-Cysteine + Orthophosphate (R07274, EC 2.5.1.47). Catalysed by cysteine synthase: Krad_3301.
Thiamine <=> 5-(2-Hydroxyethyl)-4-methylthiazole + 4-Amino-5-hydroxymethyl-2-methylpyrimidine. Thiamine + H2O <=> 4-Amino-5-hydroxymethyl-2-methylpyrimidine + 5-(2-Hydroxyethyl)-4-methylthiazole + H+ (R02133, EC 3.5.99.2). Catalysed by thiaminase (transcriptional activator TenA): Krad_0855.
4-Amino-5-aminomethyl-2-methylpyrimidine <=> 4-Amino-5-hydroxymethyl-2-methylpyrimidine. 4-Amino-5-aminomethyl-2-methylpyrimidine + H2O <=> 4-Amino-5-hydroxymethyl-2-methylpyrimidine + Ammonia (R09993, EC 3.5.99.2). Catalysed by thiaminase (transcriptional activator TenA): Krad_0855.
Tryptamine <=> Indole-3-acetaldehyde. Tryptamine + H2O + Oxygen <=> Indole-3-acetaldehyde + Ammonia + Hydrogen peroxide (R02173, EC 1.4.3.4). Catalysed by monoamine oxidase: Krad_0085, Krad_2472.
Thymine <=> Thymidine. Thymidine + Orthophosphate <=> Thymine + 2-Deoxy-D-ribose 1-phosphate (R01570, EC 2.4.2.4). Catalysed by thymidine phosphorylase: Krad_3944.
Thymidine <=> dTMP. ATP + Thymidine <=> ADP + dTMP (R01567, EC 2.7.1.21). Catalysed by thymidine kinase: Krad_4250.
dTTP <=> dTMP. dTTP + H2O <=> dTMP + Diphosphate (R11323, EC 3.6.1.-). Catalysed by nucleoside triphosphate pyrophosphatase: Krad_3911.
Thymidine <=> dTMP. dTMP + H2O <=> Thymidine + Orthophosphate (R01569, EC 3.1.3.5). Catalysed by 5'-nucleotidase: Krad_4541; 5'-nucleotidase: Krad_4163; 5'-nucleotidase / UDP-sugar diphosphatase: Krad_2776.
3-Oxopimeloyl-CoA <=> Glutaryl-CoA. 3-Oxopimeloyl-CoA + CoA <=> Glutaryl-CoA + Acetyl-CoA (R05586, EC 2.3.1.16). Catalysed by acetyl-CoA acyltransferase: Krad_3502.
Biotin <=> Biotinyl-5'-AMP. ATP + Biotin <=> Diphosphate + Biotinyl-5'-AMP (R01074, EC 6.3.4.15). Catalysed by BirA family transcriptional regulator, biotin operon repressor / biotin---[acetyl-CoA-carboxylase] ligase: Krad_3908.
Biotinyl-5'-AMP <=> Holo-[carboxylase]. Biotinyl-5'-AMP + Apo-[carboxylase] <=> AMP + Holo-[carboxylase] (R05145, EC 6.3.4.15). Catalysed by BirA family transcriptional regulator, biotin operon repressor / biotin---[acetyl-CoA-carboxylase] ligase: Krad_3908.
Allantoate <=> (S)-Ureidoglycine. Allantoate + H2O <=> (S)-Ureidoglycine + Ammonia + CO2 (R02423, EC 3.5.3.9). Catalysed by allantoate deiminase: Krad_2079.
Urea <=> Urea-1-carboxylate. ATP + Urea + HCO3- <=> ADP + Orthophosphate + Urea-1-carboxylate (R00774, EC 6.3.4.6). Catalysed by urea/guanidine carboxylase: Krad_0904.
Urea-1-carboxylate <=> CO2. Urea-1-carboxylate + H2O <=> 2 CO2 + 2 Ammonia (R00005, EC 3.5.1.54). Catalysed by allophanate hydrolase: Krad_0905.
Urea <=> HCO3-. Urea + 2 H2O <=> HCO3- + 2 Ammonia (R13420, EC 3.5.1.5). Catalysed by urease subunit alpha: Krad_0835; urease subunit gamma/beta: Krad_0834.
HCO3- <=> CO2. HCO3- + H+ <=> CO2 + H2O (R10092, EC 4.2.1.1). Catalysed by carbonic anhydrase: Krad_1027, Krad_2696.
(S)-Ureidoglycine <=> Glycine. (S)-Ureidoglycine + Glyoxylate <=> Glycine + Oxalureate (R10908, EC 2.6.1.112). Catalysed by (S)-ureidoglycine---glyoxylate transaminase: Krad_2078.
ADP-glucose <=> alpha-Maltose 1-phosphate. ADP-glucose + D-Glucose 1-phosphate <=> ADP + alpha-Maltose 1-phosphate (R11530, EC 2.4.1.342). Catalysed by alpha-maltose-1-phosphate synthase: Krad_2900.
alpha-Maltose 1-phosphate <=> Amylose. alpha-Maltose 1-phosphate + Amylose(n) <=> Orthophosphate + Amylose(n+2) (R09994, EC 2.4.99.16). Catalysed by starch synthase (maltosyl-transferring): Krad_1297.
Starch <=> Dextrin. Starch <=> Dextrin + Maltose (R02112, EC 3.2.1.1). Catalysed by maltose alpha-D-glucosyltransferase / alpha-amylase: Krad_1296.
Maltodextrin <=> Maltose. Maltodextrin + H2O <=> Maltose (R11262, EC 3.2.1.1). Catalysed by maltose alpha-D-glucosyltransferase / alpha-amylase: Krad_1296.
Maltose <=> D-Glucose. Maltose + H2O <=> 2 D-Glucose (R00028, EC 3.2.1.20). Catalysed by alpha-glucosidase: Krad_3300, Krad_3538, Krad_4117.
Maltose <=> alpha,alpha-Trehalose (R01557, EC 5.4.99.16). Catalysed by maltose alpha-D-glucosyltransferase / alpha-amylase: Krad_1296.
Maltose <=> D-Glucose. Amylose + n D-Glucose <=> n Maltose (R05196, EC 2.4.1.25). Catalysed by 4-alpha-glucanotransferase: Krad_3529.
Maltose <=> alpha-Maltose 1-phosphate. ATP + Maltose <=> ADP + alpha-Maltose 1-phosphate (R09945, EC 2.7.1.175). Catalysed by maltokinase: Krad_1295.
Tetrahydrobiopterin <=> 7,8-Dihydrobiopterin. Tetrahydrobiopterin + NADP+ <=> 7,8-Dihydrobiopterin + NADPH + H+ (R11765, EC 1.5.1.3). Catalysed by dihydrofolate reductase: Krad_4438.
Naringenin 7-O-beta-D-glucoside <=> Naringin. Naringin + H2O <=> Naringenin 7-O-beta-D-glucoside + beta-L-Rhamnose (R13064, EC 3.2.1.40). Catalysed by alpha-L-rhamnosidase: Krad_0118, Krad_0119, Krad_2533.
Naringenin <=> Naringenin 7-O-beta-D-glucoside. Naringenin 7-O-beta-D-glucoside + H2O <=> Naringenin + beta-D-Glucose (R13081, EC 3.2.1.21). Catalysed by beta-glucosidase: Krad_0408, Krad_2530, Krad_2741, Krad_3436; beta-glucosidase: Krad_2526, Krad_3961.
Tyramine <=> 4-Hydroxyphenylacetaldehyde. Tyramine + H2O + Oxygen <=> 4-Hydroxyphenylacetaldehyde + Ammonia + Hydrogen peroxide (R02382, EC 1.4.3.4). Catalysed by monoamine oxidase: Krad_0085, Krad_2472.
(S)-4-Hydroxymandelonitrile <=> Dhurrin. Dhurrin + H2O <=> (S)-4-Hydroxymandelonitrile + beta-D-Glucose (R10035, EC 3.2.1.21). Catalysed by beta-glucosidase: Krad_0408, Krad_2530, Krad_2741, Krad_3436; beta-glucosidase: Krad_2526, Krad_3961.
Reduced FMN <=> FMN. Reduced FMN + NADP+ <=> FMN + NADPH + H+ (R05706, EC 1.5.1.38). Catalysed by FMN reductase: Krad_1937.
Formaldehyde <=> Formate. Formaldehyde + NAD+ + H2O <=> Formate + NADH + H+ (R00604, EC 1.2.1.46). Catalysed by glutathione-independent formaldehyde dehydrogenase: Krad_1474, Krad_3959.
S-(Hydroxymethyl)glutathione <=> S-Formylglutathione. S-(Hydroxymethyl)glutathione + NAD+ <=> S-Formylglutathione + NADH + H+ (R06983, EC 1.1.1.284). Catalysed by S-(hydroxymethyl)glutathione dehydrogenase / alcohol dehydrogenase: Krad_1793, Krad_2224.
Dopamine <=> 3,4-Dihydroxyphenylacetaldehyde. Dopamine + H2O + Oxygen <=> 3,4-Dihydroxyphenylacetaldehyde + Ammonia + Hydrogen peroxide (R04300, EC 1.4.3.4). Catalysed by monoamine oxidase: Krad_0085, Krad_2472.
3-Methoxytyramine <=> 3-Methoxy-4-hydroxyphenylacetaldehyde. 3-Methoxytyramine + H2O + Oxygen <=> 3-Methoxy-4-hydroxyphenylacetaldehyde + Hydrogen peroxide + Ammonia (R04890, EC 1.4.3.4). Catalysed by monoamine oxidase: Krad_0085, Krad_2472.
5-Oxoproline <=> L-Glutamate. ATP + 5-Oxoproline + 2 H2O <=> ADP + Orthophosphate + L-Glutamate (R00251, EC 3.5.2.9). Catalysed by 5-oxoprolinase (ATP-hydrolysing) subunit A: Krad_0535.
Propanoate <=> Propanoyl-CoA. ATP + Propanoate + CoA <=> AMP + Diphosphate + Propanoyl-CoA (R00925, EC 6.2.1.1). Catalysed by acetyl-CoA synthetase: Krad_0415, Krad_3488.
Propanoate <=> Propanoyl phosphate. ATP + Propanoate <=> ADP + Propanoyl phosphate (R01353, EC 2.7.2.1). Catalysed by acetate kinase: Krad_0856.
D-Tagatose 6-phosphate <=> D-Tagatose 1,6-bisphosphate. D-Tagatose 6-phosphate + ATP <=> D-Tagatose 1,6-bisphosphate + ADP (R03236, EC 2.7.1.11). Catalysed by 6-phosphofructokinase 1: Krad_4274; ATP-dependent phosphofructokinase / diphosphate-dependent phosphofructokinase: Krad_3234.
D-Tagatose 6-phosphate <=> D-Tagatose 1,6-bisphosphate. CTP + D-Tagatose 6-phosphate <=> CDP + D-Tagatose 1,6-bisphosphate (R03237, EC 2.7.1.11). Catalysed by 6-phosphofructokinase 1: Krad_4274.
D-Tagatose 6-phosphate <=> D-Tagatose 1,6-bisphosphate. UTP + D-Tagatose 6-phosphate <=> UDP + D-Tagatose 1,6-bisphosphate (R03238, EC 2.7.1.11). Catalysed by 6-phosphofructokinase 1: Krad_4274.
D-Tagatose 6-phosphate <=> D-Tagatose 1,6-bisphosphate. ITP + D-Tagatose 6-phosphate <=> IDP + D-Tagatose 1,6-bisphosphate (R03239, EC 2.7.1.11). Catalysed by 6-phosphofructokinase 1: Krad_4274.
myo-Inositol 4-phosphate <=> myo-Inositol. myo-Inositol 4-phosphate + H2O <=> myo-Inositol + Orthophosphate (R01186, EC 3.1.3.25). Catalysed by myo-inositol-1(or 4)-monophosphatase: Krad_1553, Krad_2135.
Glycerone <=> Glycerone phosphate. Phosphoenolpyruvate + Glycerone <=> Pyruvate + Glycerone phosphate (R01012, EC 2.7.1.121). Catalysed by phosphoenolpyruvate---glycerone phosphotransferase subunit DhaL: Krad_0093.
Agmatine <=> N-Carbamoylputrescine. Agmatine + H2O <=> N-Carbamoylputrescine + Ammonia (R01416, EC 3.5.3.12). Catalysed by agmatine deiminase: Krad_0833.
Putrescine <=> 4-Aminobutyraldehyde. Putrescine + Oxygen + H2O <=> 4-Aminobutyraldehyde + Ammonia + Hydrogen peroxide (R01151, EC 1.4.3.10). Catalysed by putrescine oxidase: Krad_0838.
4-Aminobutyraldehyde <=> 4-Aminobutanoate. 4-Aminobutyraldehyde + NADP+ + H2O <=> 4-Aminobutanoate + NADPH + H+ (R01986, EC 1.2.1.3). Catalysed by aldehyde dehydrogenase (NAD+): Krad_3928.
4-Aminobutyraldehyde <=> 4-Aminobutanoate. 4-Aminobutyraldehyde + NAD+ + H2O <=> 4-Aminobutanoate + NADH + H+ (R02549, EC 1.2.1.3). Catalysed by aldehyde dehydrogenase (NAD+): Krad_3928.
L-Noradrenaline <=> 3,4-Dihydroxymandelaldehyde. L-Noradrenaline + H2O + Oxygen <=> 3,4-Dihydroxymandelaldehyde + Ammonia + Hydrogen peroxide (R02532, EC 1.4.3.4). Catalysed by monoamine oxidase: Krad_0085, Krad_2472.
3,4-Dihydroxymandelaldehyde <=> L-Adrenaline. L-Adrenaline + H2O + Oxygen <=> 3,4-Dihydroxymandelaldehyde + Methylamine + Hydrogen peroxide (R02919, EC 1.4.3.4). Catalysed by monoamine oxidase: Krad_0085, Krad_2472.
L-Metanephrine <=> 3-Methoxy-4-hydroxyphenylglycolaldehyde. L-Metanephrine + H2O + Oxygen <=> 3-Methoxy-4-hydroxyphenylglycolaldehyde + Hydrogen peroxide + Methylamine (R04894, EC 1.4.3.4). Catalysed by monoamine oxidase: Krad_0085, Krad_2472.
3,4-Dihydroxymandelaldehyde <=> 3,4-Dihydroxyphenylethyleneglycol. 3,4-Dihydroxyphenylethyleneglycol + NAD+ <=> 3,4-Dihydroxymandelaldehyde + NADH + H+ (R04880, EC 1.1.1.1). Catalysed by S-(hydroxymethyl)glutathione dehydrogenase / alcohol dehydrogenase: Krad_1793, Krad_2224; alcohol dehydrogenase, propanol-preferring: Krad_2470, Krad_4297.
L-Normetanephrine <=> 3-Methoxy-4-hydroxyphenylglycolaldehyde. L-Normetanephrine + H2O + Oxygen <=> 3-Methoxy-4-hydroxyphenylglycolaldehyde + Ammonia + Hydrogen peroxide (R04893, EC 1.4.3.4). Catalysed by monoamine oxidase: Krad_0085, Krad_2472.
Creatinine <=> N-Methylhydantoin. Creatinine + H2O <=> N-Methylhydantoin + Ammonia (R02922, EC 3.5.4.21). Catalysed by cytosine/creatinine deaminase: Krad_2066.
L-Glutamate 5-semialdehyde <=> L-Glutamate. L-Glutamate 5-semialdehyde + NAD+ + H2O <=> L-Glutamate + NADH + H+ (R00245, EC 1.2.1.88). Catalysed by 1-pyrroline-5-carboxylate dehydrogenase: Krad_4482.
UDP-L-arabinose <=> UDP-L-arabinofuranose (R09009, EC 5.4.99.9). Catalysed by UDP-galactopyranose mutase: Krad_3888.
Arabinan <=> L-Arabinose. Arabinan + H2O <=> Arabinan + L-Arabinose (R01762, EC 3.2.1.55). Catalysed by alpha-L-arabinofuranosidase: Krad_0962, Krad_1037, Krad_3567.
Lactose <=> alpha-D-Glucose + D-Galactose. Lactose + H2O <=> alpha-D-Glucose + D-Galactose (R01678, EC 3.2.1.23). Catalysed by beta-galactosidase: Krad_2527, Krad_3466.
Raffinose <=> Sucrose. Raffinose + H2O <=> D-Galactose + Sucrose (R01103, EC 3.2.1.22). Catalysed by alpha-galactosidase: Krad_3464, Krad_3471.
Melibiose <=> D-Glucose. Melibiose + H2O <=> D-Galactose + D-Glucose (R01101, EC 3.2.1.22). Catalysed by alpha-galactosidase: Krad_3464, Krad_3471.
D-Gal alpha 1->6D-Gal alpha 1->6D-Glucose <=> D-Galactose. D-Gal alpha 1->6D-Gal alpha 1->6D-Glucose + H2O <=> D-Galactose + Melibiose (R05549, EC 3.2.1.22). Catalysed by alpha-galactosidase: Krad_3464, Krad_3471.
Raffinose <=> Stachyose. Stachyose + H2O <=> Raffinose + D-Galactose (R03634, EC 3.2.1.22). Catalysed by alpha-galactosidase: Krad_3464, Krad_3471.
sn-Glycerol 3-phosphate <=> Glycerol. sn-Glycerol 3-phosphate + H2O <=> Glycerol + Orthophosphate (R00841, EC 3.1.3.21). Catalysed by glycerol-1-phosphatase: Krad_3150.
sn-Glycerol 3-phosphate <=> Glycerone phosphate. sn-Glycerol 3-phosphate + NAD+ <=> Glycerone phosphate + NADH + H+ (R00842, EC 1.1.1.94). Catalysed by glycerol-3-phosphate dehydrogenase (NAD(P)+): Krad_1615.
sn-Glycerol 3-phosphate <=> Glycerone phosphate. sn-Glycerol 3-phosphate + NADP+ <=> Glycerone phosphate + NADPH + H+ (R00844, EC 1.1.1.94). Catalysed by glycerol-3-phosphate dehydrogenase (NAD(P)+): Krad_1615.
sn-Glycerol 3-phosphate <=> Glycerol. ATP + Glycerol <=> ADP + sn-Glycerol 3-phosphate (R00847, EC 2.7.1.30). Catalysed by glycerol kinase: Krad_1008, Krad_1021.
sn-Glycerol 3-phosphate <=> Glycerone phosphate. sn-Glycerol 3-phosphate + FAD <=> Glycerone phosphate + FADH2 (R00848, EC 1.1.5.3). Catalysed by glycerol-3-phosphate dehydrogenase: Krad_1009.
Acylglycerone phosphate <=> O-Alkylglycerone phosphate. Acylglycerone phosphate + Long-chain alcohol <=> O-Alkylglycerone phosphate + Long-chain acid anion (R04311, EC 2.5.1.26). Catalysed by alkyldihydroxyacetonephosphate synthase: Krad_1001.
1,2-Diacyl-sn-glycerol <=> Phosphatidate. ATP + 1,2-Diacyl-sn-glycerol <=> ADP + Phosphatidate (R02240, EC 2.7.1.107). Catalysed by diacylglycerol kinase (ATP): Krad_0339, Krad_1884, Krad_2664.
